One subsystem of Lactobacillus rhamnosus strain Lrh14 (Tjmoutinho/Lactobacillus), a genome-scale metabolic model of Lacticaseibacillus rhamnosus: 8 reactions and 8 genes.
The model file names no subsystems; reactions are grouped by the subsystem or pathway that their identifiers have in BiGG, VMH, KEGG or MetaCyc, so a group may be only a fragment of its pathway.

reaction | equation | compartment | EC | gene rule | PMID
(R)-Glycerate:NAD+ oxidoreductase | NAD + Glycerate <=> NADH + H+ + Tartronate semialdehyde | cytosol | 1.1.1.60 | 47715_._167_._peg_._1980 or 47715_._167_._peg_._1980 | -
(R)-Glycerate:NADP+ oxidoreductase | NADP + Glycerate <=> NADPH + H+ + Tartronate semialdehyde | cytosol | 1.1.1.60 | 47715_._167_._peg_._1980 or 47715_._167_._peg_._1980 | -
glycine synthase | NAD + Glycine + Tetrahydrofolate <=> NADH + CO2 + NH3 + 5-10-Methylenetetrahydrofolate | cytosol | 1.4.4.2, 1.8.1.4, 2.1.2.10 | 47715_._167_._peg_._2705 | -
4-hydroxy-2-oxoglutarate glyoxylate-lyase (pyruvate-forming) | 4-Hydroxy-2-oxoglutarate <=> Pyruvate + Glyoxalate | cytosol | 4.1.3.16, 4.1.3.42 | ((47715_._167_._peg_._498 or 47715_._167_._peg_._506) and 47715_._167_._peg_._498) or 47715_._167_._peg_._498 | -
Glycolate:NADP+ oxidoreductase | NADP + Glycolate <=> NADPH + Glyoxalate + H+ | cytosol | 1.1.1.26, 1.1.1.79 | 47715_._167_._peg_._1509 and 47715_._167_._peg_._1509 | -
Glycolate:NAD+ oxidoreductase | NAD + Glycolate <=> NADH + Glyoxalate + H+ | cytosol | 1.1.1.26, 1.1.1.29, 1.1.99.14 | (47715_._167_._peg_._1509 and 47715_._167_._peg_._1509) or 47715_._167_._peg_._1509 | -
2-Phosphoglycolate phosphohydrolase | H2O + 2-Phosphoglycolate => Phosphate + Glycolate | cytosol | 3.1.3.18 | 47715_._167_._peg_._773 | -
hydroxypyruvate carboxy-lyase (glycolaldehyde-forming) | H+ + Hydroxypyruvate <=> CO2 + Glycolaldehyde | cytosol | 4.1.1.40 | 47715_._167_._peg_._447 or 47715_._167_._peg_._448 | -

Subsystem: Glyoxylate and dicarboxylate metabolism